Biosynthesis of cofactors - Malus domestica (apple) (part 2 of 2)
KEGG pathway mdm01240
Organism: Malus domestica (apple) (Eukaryotes > Plants > Eudicots > Rose family)
Genes are placed on KEGG's reference pathway by orthology. The organism may not use every step.

[Tetrahydrofolate biosynthesis, mediated by ribA and trpF, GTP => THF (module M00840, partly present)]
8) Dihydropteroate => Dihydrofolate. ATP + Dihydropteroate + L-Glutamate <=> ADP + Orthophosphate + Dihydrofolate (R02237, EC 6.3.2.12, 6.3.2.17). Catalysed by folylpolyglutamate synthase: 103435496, 103444473, 103454548; dihydrofolate synthase: 103439847.
9) Dihydrofolate <=> Tetrahydrofolate. Tetrahydrofolate + NAD+ <=> Dihydrofolate + NADH + H+ (R00936, EC 1.5.1.3). Catalysed by dihydrofolate reductase / thymidylate synthase: 103440375, 103448418. Alternatively: Tetrahydrofolate + NADP+ <=> Dihydrofolate + NADPH + H+ (R00939, EC 1.5.1.3). Catalysed by dihydrofolate reductase / thymidylate synthase: 103440375, 103448418.

[Ubiquinone biosynthesis, eukaryotes, 4-hydroxybenzoate + polyprenyl-PP => ubiquinone (module M00128, partly present)]
1) 4-Hydroxybenzoate + all-trans-Polyprenyl diphosphate => 4-Hydroxy-3-polyprenylbenzoate. all-trans-Polyprenyl diphosphate + 4-Hydroxybenzoate <=> 4-Hydroxy-3-polyprenylbenzoate + Diphosphate (R05000, EC 2.5.1.39). Catalysed by 4-hydroxybenzoate polyprenyltransferase: 103413003, 103447741, 114821595.
2) 4-Hydroxy-3-polyprenylbenzoate => 3,4-Dihydroxy-5-polyprenylbenzoate. 4-Hydroxy-3-polyprenylbenzoate + 2 Reduced [2Fe-2S] ferredoxin + Oxygen + 2 H+ <=> 3,4-Dihydroxy-5-polyprenylbenzoate + 2 Oxidized [2Fe-2S] ferredoxin + H2O (R08770, EC 1.14.15.45). Catalysed by 4-hydroxy-3-polyprenylbenzoate 5-hydroxylase / 2-methoxy-6-polyprenylphenol 4-hydroxylase: 103451859, 114821119.
3) 3,4-Dihydroxy-5-polyprenylbenzoate => 3-Methoxy-4-hydroxy-5-polyprenylbenzoate. 3,4-Dihydroxy-5-polyprenylbenzoate + S-Adenosyl-L-methionine <=> 3-Methoxy-4-hydroxy-5-polyprenylbenzoate + S-Adenosyl-L-homocysteine (R08771, EC 2.1.1.114). Catalysed by polyprenyldihydroxybenzoate methyltransferase / 3-demethylubiquinol 3-O-methyltransferase: 103405199, 103443219.
4) 3-Methoxy-4-hydroxy-5-polyprenylbenzoate => 2-Polyprenyl-6-methoxyphenol. Reaction R08772. No gene is listed for this step.
5) 2-Polyprenyl-6-methoxyphenol => 2-Methoxy-6-all-trans-polyprenyl-1,4-benzoquinol. 2-Polyprenyl-6-methoxyphenol + 2 Reduced [2Fe-2S] ferredoxin + Oxygen + 2 H+ <=> 2-Methoxy-6-all-trans-polyprenyl-1,4-benzoquinol + 2 Oxidized [2Fe-2S] ferredoxin + H2O (R13426, EC 1.14.15.46). Catalysed by 4-hydroxy-3-polyprenylbenzoate 5-hydroxylase / 2-methoxy-6-polyprenylphenol 4-hydroxylase: 103451859, 114821119.
6) 2-Methoxy-6-all-trans-polyprenyl-1,4-benzoquinol => 5-Methoxy-2-methyl-3-(all-trans-polyprenyl)benzene-1,4-diol. S-Adenosyl-L-methionine + 2-Methoxy-6-all-trans-polyprenyl-1,4-benzoquinol <=> S-Adenosyl-L-homocysteine + 5-Methoxy-2-methyl-3-(all-trans-polyprenyl)benzene-1,4-diol (R09737, EC 2.1.1.201). Catalysed by 2-methoxy-6-polyprenyl-1,4-benzoquinol methylase: 103407620, 114820526.
7) 5-Methoxy-2-methyl-3-(all-trans-polyprenyl)benzene-1,4-diol => 2-Polyprenyl-3-methyl-6-methoxy-1,4-benzoquinone. Reaction R13456. No gene is listed for this step.
8) 2-Polyprenyl-3-methyl-6-methoxy-1,4-benzoquinone => 2-Polyprenyl-3-methyl-5-hydroxy-6-methoxy-1,4-benzoquinone. Reaction R13408. No gene is listed for this step.
9) 2-Polyprenyl-3-methyl-5-hydroxy-6-methoxy-1,4-benzoquinone => Ubiquinone. 2-Polyprenyl-3-methyl-5-hydroxy-6-methoxy-1,4-benzoquinone + S-Adenosyl-L-methionine <=> Ubiquinone + S-Adenosyl-L-homocysteine (R08781, EC 2.1.1.64). Catalysed by polyprenyldihydroxybenzoate methyltransferase / 3-demethylubiquinol 3-O-methyltransferase: 103405199, 103443219.

[Ascorbate biosynthesis, animals, glucose-1P => ascorbate (module M00129, partly present)]
1) D-Glucose 1-phosphate => UDP-glucose. UTP + D-Glucose 1-phosphate <=> Diphosphate + UDP-glucose (R00289, EC 2.7.7.9). Catalysed by UTP--glucose-1-phosphate uridylyltransferase: 103407923, 103432313, 103444244.
2) UDP-glucose => UDP-glucuronate. UDP-glucose + H2O + 2 NAD+ <=> UDP-glucuronate + 2 NADH + 2 H+ (R00286, EC 1.1.1.22). Catalysed by UDPglucose 6-dehydrogenase: 103402836, 103420358, 103424555, 103431642.
3) UDP-glucuronate => beta-D-Glucuronoside. Reaction R01383. No gene is listed for this step.
4) beta-D-Glucuronoside => D-Glucuronate. Reaction R01478. No gene is listed for this step.
5) D-Glucuronate => L-Gulonate. L-Gulonate + NADP+ <=> D-Glucuronate + NADPH + H+ (R01481, EC 1.1.1.2). Catalysed by alcohol dehydrogenase (NADP+): 103403436, 103413788, 103413791, 103430606, 103433453, 103433458, 103450272, 103450273, 103450275.
6) L-Gulonate => L-Gulono-1,4-lactone. Reaction R02933. No gene is listed for this step.
7) L-Gulono-1,4-lactone => Ascorbate. L-Gulono-1,4-lactone + Oxygen <=> L-xylo-Hexulonolactone + Hydrogen peroxide (R03184, EC 1.1.3.8). Catalysed by L-gulonolactone oxidase: 103415463, 103420706, 103434065, 103441169. Then: Ascorbate <=> L-xylo-Hexulonolactone (R00647). Non-enzymatic. Alternatively: L-Gulono-1,4-lactone + Oxygen <=> Ascorbate + Hydrogen peroxide (R10053, EC 1.1.3.8). Catalysed by L-gulonolactone oxidase: 103415463, 103420706, 103434065, 103441169.

[Thiamine biosynthesis, plants, AIR (+ NAD+) => TMP/thiamine/TPP (module M00897, partly present)]
1) Glycine + NAD+ => ADP-5-ethyl-4-methylthiazole-2-carboxylate. Reaction R10685. No gene is listed for this step.
2) ADP-5-ethyl-4-methylthiazole-2-carboxylate => 2-(2-Carboxy-4-methylthiazol-5-yl)ethyl phosphate. Reaction R10711. No gene is listed for this step.
3) New starting compound: Aminoimidazole ribotide => 4-Amino-2-methyl-5-(phosphooxymethyl)pyrimidine. Aminoimidazole ribotide + S-Adenosyl-L-methionine <=> 4-Amino-2-methyl-5-(phosphooxymethyl)pyrimidine + 5'-Deoxyadenosine + L-Methionine + Formate + CO (R03472, EC 4.1.99.17). Catalysed by phosphomethylpyrimidine synthase: 103418935, 103447435.
4) 4-Amino-2-methyl-5-(phosphooxymethyl)pyrimidine => 4-Amino-5-hydroxymethyl-2-methylpyrimidine diphosphate. ATP + 4-Amino-2-methyl-5-(phosphooxymethyl)pyrimidine <=> ADP + 4-Amino-5-hydroxymethyl-2-methylpyrimidine diphosphate (R04509, EC 2.7.4.7). Catalysed by hydroxymethylpyrimidine kinase / phosphomethylpyrimidine kinase / thiamine-phosphate diphosphorylase: 103425403.
5) 4-Amino-5-hydroxymethyl-2-methylpyrimidine diphosphate + 2-(2-Carboxy-4-methylthiazol-5-yl)ethyl phosphate => Thiamin monophosphate. 4-Amino-5-hydroxymethyl-2-methylpyrimidine diphosphate + 2-(2-Carboxy-4-methylthiazol-5-yl)ethyl phosphate <=> Thiamin monophosphate + Diphosphate + CO2 (R10712, EC 2.5.1.3). Catalysed by hydroxymethylpyrimidine kinase / phosphomethylpyrimidine kinase / thiamine-phosphate diphosphorylase: 103425403.
6) Thiamin monophosphate => Thiamine. Thiamin monophosphate + H2O <=> Thiamine + Orthophosphate (R02135, EC 3.1.3.100). Catalysed by thiamine phosphate phosphatase / amino-HMP aminohydrolase: 103434223.
7) Thiamine => Thiamin diphosphate. Reaction R00619. No gene is listed for this step.

[Pyrimidine ribonucleotide biosynthesis, UMP => UDP/UTP,CDP/CTP (module M00052, partly present)]
1) UMP <=> UDP. ATP + UMP <=> ADP + UDP (R00158, EC 2.7.4.14, 2.7.4.22). Catalysed by uridylate kinase: 103424760; UMP-CMP kinase: 103410088.
2) UDP <=> UTP. ATP + UDP <=> ADP + UTP (R00156, EC 2.7.4.6). Catalysed by nucleoside-diphosphate kinase: 103404467, 103437370, 103439015, 103455035, 114825364.
3) UTP => CTP. Reaction R00571 or R00573. No gene is listed for this step.
4) CTP <=> CDP. ATP + CDP <=> ADP + CTP (R00570, EC 2.7.4.6). Catalysed by nucleoside-diphosphate kinase: 103404467, 103437370, 103439015, 103455035, 114825364.

[Further reactions]
Uroporphyrinogen III => Precorrin 2. 2 S-Adenosyl-L-methionine + Uroporphyrinogen III <=> 2 S-Adenosyl-L-homocysteine + Precorrin 2 (R03194, EC 2.1.1.107). Catalysed by uroporphyrin-III C-methyltransferase: 103438359.
L-Glutamate => L-Glutamyl-tRNA(Glu). tRNA(Glu) + L-Glutamate + ATP <=> L-Glutamyl-tRNA(Glu) + Diphosphate + AMP (R05578, EC 6.1.1.17). Catalysed by glutamyl-tRNA synthetase: 103427663, 103444548, 114819971, 114824734.
(S)-4-Amino-5-oxopentanoate => 5-Aminolevulinate. 5-Aminolevulinate <=> (S)-4-Amino-5-oxopentanoate (R02272, EC 5.4.3.8). Catalysed by glutamate-1-semialdehyde 2,1-aminomutase: 103432999, 103437511.
5-Aminolevulinate => Porphobilinogen. 2 5-Aminolevulinate <=> Porphobilinogen + 2 H2O (R00036, EC 4.2.1.24). Catalysed by porphobilinogen synthase: 103441578, 103445227.
Uroporphyrinogen III => Coproporphyrinogen III. Uroporphyrinogen III <=> Coproporphyrinogen III + 4 CO2 (R03197, EC 4.1.1.37). Catalysed by uroporphyrinogen decarboxylase: 103432899.
3-Ketoglutaryl-[acp] methyl ester => 3-Hydroxyglutaryl-[acp] methyl ester. 3-Ketoglutaryl-[acp] methyl ester + NADPH + H+ <=> 3-Hydroxyglutaryl-[acp] methyl ester + NADP+ (R10116, EC 1.1.1.100). Catalysed by 3-oxoacyl-[acyl-carrier protein] reductase: 103414842, 103429415.
3-Ketopimeloyl-[acp] methyl ester => 3-Hydroxypimeloyl-[acp] methyl ester. 3-Ketopimeloyl-[acp] methyl ester + NADPH + H+ <=> 3-Hydroxypimeloyl-[acp] methyl ester + NADP+ (R10120, EC 1.1.1.100). Catalysed by 3-oxoacyl-[acyl-carrier protein] reductase: 103414842, 103429415.
Quinolinate => Nicotinate D-ribonucleotide. Nicotinate D-ribonucleotide + Diphosphate + CO2 <=> Quinolinate + 5-Phospho-alpha-D-ribose 1-diphosphate (R03348, EC 2.4.2.19). Catalysed by nicotinate-nucleotide pyrophosphorylase (carboxylating): 103402607.
Nicotinate D-ribonucleotide => Deamino-NAD+. ATP + Nicotinate D-ribonucleotide <=> Diphosphate + Deamino-NAD+ (R03005, EC 2.7.7.1, 2.7.7.18). Catalysed by nicotinamide mononucleotide adenylyltransferase: 103450665.
2-Oxo-3-hydroxy-4-phosphobutanoate <=> O-Phospho-4-hydroxy-L-threonine. O-Phospho-4-hydroxy-L-threonine + 2-Oxoglutarate <=> 2-Oxo-3-hydroxy-4-phosphobutanoate + L-Glutamate (R05085, EC 2.6.1.52). Catalysed by phosphoserine aminotransferase: 103401006, 103454697.
Pyridoxine phosphate => Pyridoxal phosphate. Pyridoxine phosphate + Oxygen <=> Hydrogen peroxide + Pyridoxal phosphate (R00278, EC 1.4.3.5). Catalysed by pyridoxamine 5'-phosphate oxidase: 114823885.
3-Methyl-2-oxobutanoic acid => 2-Dehydropantoate. 5,10-Methylenetetrahydrofolate + 3-Methyl-2-oxobutanoic acid + H2O <=> Tetrahydrofolate + 2-Dehydropantoate (R01226, EC 2.1.2.11). Catalysed by 3-methyl-2-oxobutanoate hydroxymethyltransferase: 103439167.
L-Glutamine => Carbamoyl phosphate. 2 ATP + L-Glutamine + HCO3- + H2O <=> 2 ADP + Orthophosphate + L-Glutamate + Carbamoyl phosphate (R00575, EC 6.3.5.5). Catalysed by carbamoyl-phosphate synthase large subunit: 103422012, 114819522.
Carbamoyl phosphate => N-Carbamoyl-L-aspartate. Carbamoyl phosphate + L-Aspartate <=> Orthophosphate + N-Carbamoyl-L-aspartate (R01397, EC 2.1.3.2). Catalysed by aspartate carbamoyltransferase catalytic subunit: 103425297.
N-Carbamoyl-L-aspartate => (S)-Dihydroorotate. (S)-Dihydroorotate + H2O <=> N-Carbamoyl-L-aspartate (R01993, EC 3.5.2.3). Catalysed by dihydroorotase: 103411857.
Orotate + 5-Phospho-alpha-D-ribose 1-diphosphate => Orotidine 5'-phosphate. Orotidine 5'-phosphate + Diphosphate <=> Orotate + 5-Phospho-alpha-D-ribose 1-diphosphate (R01870, EC 2.4.2.10). Catalysed by uridine monophosphate synthetase: 103444184.
Orotidine 5'-phosphate => UMP. Orotidine 5'-phosphate <=> UMP + CO2 (R00965, EC 4.1.1.23). Catalysed by uridine monophosphate synthetase: 103444184.
L-Valine <=> 3-Methyl-2-oxobutanoic acid. L-Valine + 2-Oxoglutarate <=> 3-Methyl-2-oxobutanoic acid + L-Glutamate (R01214, EC 2.6.1.42). Catalysed by branched-chain amino acid aminotransferase: 103425095, 103428748, 103431826, 103436029, 103436475, 103445182, 103455852, 114824835.
3-Aminopropanal => beta-Alanine. 3-Aminopropanal + NAD+ + H2O <=> beta-Alanine + NADH + H+ (R00904, EC 1.2.1.3). Catalysed by aldehyde dehydrogenase (NAD+): 103400942, 103401089, 103401714, 103428851, 103431162, 103431350, 103437735, 103449962, 103451955, 139190320.
8-Amino-7-(carboxyamino)nonanoate => Dethiobiotin. 8-Amino-7-(carboxyamino)nonanoate + ATP <=> Dethiobiotin + ADP + Orthophosphate (R12934, EC 6.3.3.3). Catalysed by bifunctional dethiobiotin synthetase / spermidine---8-amino-7-oxononanoate transaminase: 103447394.
Tetrahydrofolate => 5,10-Methylenetetrahydrofolate. 5,10-Methylenetetrahydrofolate + Glycine + H2O <=> Tetrahydrofolate + L-Serine (R00945, EC 2.1.2.1). Catalysed by glycine hydroxymethyltransferase: 103402023, 103405877, 103427588, 103429430, 103431625, 103431685, 103441614, 103441699, 103443414, 103444223, 103446887, 103450286.
D-Ribose 5-phosphate + D-Glyceraldehyde 3-phosphate + L-Glutamine => Pyridoxal phosphate. D-Ribose 5-phosphate + D-Glyceraldehyde 3-phosphate + L-Glutamine <=> Pyridoxal phosphate + L-Glutamate + 3 H2O + Orthophosphate (R10089, EC 4.3.3.6). Catalysed by pyridoxal 5'-phosphate synthase pdxS subunit: 103434771, 103447388.
Chorismate => 4-Amino-4-deoxychorismate. Chorismate + L-Glutamine <=> 4-Amino-4-deoxychorismate + L-Glutamate (R01716, EC 2.6.1.85). Catalysed by para-aminobenzoate synthetase: 103428694, 103432054.
4-Amino-4-deoxychorismate => 4-Aminobenzoate. 4-Amino-4-deoxychorismate <=> 4-Aminobenzoate + Pyruvate (R05553, EC 4.1.3.38). Catalysed by 4-amino-4-deoxychorismate lyase: 103430141, 114821670.
Phylloquinone => Phylloquinol. Phylloquinone + NADH + H+ <=> Phylloquinol + NAD+ (R03816, EC 1.6.5.2). Catalysed by NAD(P)H dehydrogenase (quinone): 103401224, 103426815, 103429868, 103434645, 103446600, 103448560, 103449816, 114823895.
Heme => Heme O. Heme + H2O + trans,trans-Farnesyl diphosphate <=> Heme O + Diphosphate (R07411, EC 2.5.1.141). Catalysed by heme o synthase: 103431812, 103441929.
Heme O => Heme A. Heme O + H2O + 2 Acceptor <=> Heme A + 2 Reduced acceptor (R07412, EC 1.17.99.9). Catalysed by heme a synthase: 103407255, 103438572.
GTP => 7,8-Dihydroneopterin 3'-triphosphate. GTP + H2O <=> 7,8-Dihydroneopterin 3'-triphosphate + Formate (R00424, EC 3.5.4.16). Catalysed by GTP cyclohydrolase IA: 103422191, 103435873.
4-Methyl-5-(2-phosphooxyethyl)thiazole + 4-Amino-5-hydroxymethyl-2-methylpyrimidine diphosphate => Thiamin monophosphate. 4-Amino-5-hydroxymethyl-2-methylpyrimidine diphosphate + 4-Methyl-5-(2-phosphooxyethyl)thiazole <=> Diphosphate + Thiamin monophosphate (R03223, EC 2.5.1.3). Catalysed by hydroxymethylpyrimidine kinase / phosphomethylpyrimidine kinase / thiamine-phosphate diphosphorylase: 103425403.
Menaquinone => Menaquinol. Menaquinone + H+ + NADH <=> Menaquinol + NAD+ (R02964, EC 1.6.5.2). Catalysed by NAD(P)H dehydrogenase (quinone): 103401224, 103426815, 103429868, 103434645, 103446600, 103448560, 103449816, 114823895.
Dihydrofolate <=> Folate. Dihydrofolate + NAD+ <=> Folate + NADH + H+ (R02235, EC 1.5.1.3). Catalysed by dihydrofolate reductase / thymidylate synthase: 103440375, 103448418.
Folate => Tetrahydrofolate. Tetrahydrofolate + 2 NAD+ <=> Folate + 2 NADH + 2 H+ (R00937, EC 1.5.1.3). Catalysed by dihydrofolate reductase / thymidylate synthase: 103440375, 103448418.
Tetrahydrofolate <=> THF-L-glutamate. ATP + Tetrahydrofolate + L-Glutamate <=> ADP + Orthophosphate + THF-L-glutamate (R00942, EC 6.3.2.17). Catalysed by folylpolyglutamate synthase: 103435496, 103444473, 103454548.
Folate => Tetrahydrofolate. Tetrahydrofolate + 2 NADP+ <=> Folate + 2 NADPH + 2 H+ (R00940, EC 1.5.1.3). Catalysed by dihydrofolate reductase / thymidylate synthase: 103440375, 103448418.
Dihydrofolate <=> Folate. Dihydrofolate + NADP+ <=> Folate + NADPH + H+ (R02236, EC 1.5.1.3). Catalysed by dihydrofolate reductase / thymidylate synthase: 103440375, 103448418.
UDP-glucuronate <=> UDP-D-galacturonate (R01385, EC 5.1.3.6). Catalysed by UDP-glucuronate 4-epimerase: 103415098, 103418498, 103425033, 103428058, 103435476, 103439653, 103443417.
D-Galacturonate => L-Galactonate. L-Galactonate + NADP+ <=> D-Galacturonate + NADPH + H+ (R07676, EC 1.1.1.365). Catalysed by D-galacturonate reductase: 103403467, 103403490, 114820654.
4-Amino-5-hydroxymethyl-2-methylpyrimidine => 4-Amino-2-methyl-5-(phosphooxymethyl)pyrimidine. ATP + 4-Amino-5-hydroxymethyl-2-methylpyrimidine <=> ADP + 4-Amino-2-methyl-5-(phosphooxymethyl)pyrimidine (R03471, EC 2.7.1.49). Catalysed by hydroxymethylpyrimidine kinase / phosphomethylpyrimidine kinase / thiamine-phosphate diphosphorylase: 103425403.
5-(2-Hydroxyethyl)-4-methylthiazole => 4-Methyl-5-(2-phosphooxyethyl)thiazole. ATP + 5-(2-Hydroxyethyl)-4-methylthiazole <=> ADP + 4-Methyl-5-(2-phosphooxyethyl)thiazole (R04448, EC 2.7.1.50). Catalysed by hydroxyethylthiazole kinase: 103443859.
Enzyme N6-(dihydrolipoyl)lysine <=> Enzyme N6-(lipoyl)lysine. Enzyme N6-(dihydrolipoyl)lysine + NAD+ <=> Enzyme N6-(lipoyl)lysine + NADH + H+ (R07618, EC 1.8.1.4). Catalysed by dihydrolipoyl dehydrogenase: 103403556, 103423928, 103432166, 139190601.
Pyridoxal <=> Pyridoxal phosphate. Pyridoxal phosphate + H2O <=> Pyridoxal + Orthophosphate (R00173, EC 3.1.3.74). Catalysed by pyridoxal phosphate phosphatase PHOSPHO2: 103400787, 103424640, 103453549, 114822735.
Pyridoxal <=> Pyridoxal phosphate. ATP + Pyridoxal <=> ADP + Pyridoxal phosphate (R00174, EC 2.7.1.35). Catalysed by pyridoxine kinase: 103423273.
L-Methionine => S-Adenosyl-L-methionine. Orthophosphate + Diphosphate + S-Adenosyl-L-methionine <=> ATP + L-Methionine + H2O (R00177, EC 2.5.1.6). Catalysed by S-adenosylmethionine synthetase: 103426242, 103433106, 103433836, 103436288, 103450000, 103450820, 103452632, 103452744, 114827086.
Pyridoxine <=> Pyridoxine phosphate. ATP + Pyridoxine <=> ADP + Pyridoxine phosphate (R01909, EC 2.7.1.35). Catalysed by pyridoxine kinase: 103423273.
Pyridoxine <=> Pyridoxine phosphate. Pyridoxine + Orthophosphate <=> Pyridoxine phosphate + H2O (R01911, EC 3.1.3.74). Catalysed by pyridoxal phosphate phosphatase PHOSPHO2: 103400787, 103424640, 103453549, 114822735.
3-(4-Hydroxyphenyl)pyruvate => Homogentisate. 3-(4-Hydroxyphenyl)pyruvate + Oxygen <=> Homogentisate + CO2 (R02521, EC 1.13.11.27). Catalysed by 4-hydroxyphenylpyruvate dioxygenase: 103417220, 103443168.
L-Cysteine => [Enzyme]-S-sulfanylcysteine. [Enzyme]-cysteine + L-Cysteine <=> [Enzyme]-S-sulfanylcysteine + L-Alanine (R07460, EC 2.8.1.7). Catalysed by cysteine desulfurase: 103405440, 114821535.
Retinol <=> Retinal. Retinol + NADP+ <=> Retinal + NADPH + H+ (R08379, EC 1.1.1.300). Catalysed by retinol dehydrogenase 12: 103420014, 103433478.
THF-polyglutamate <=> THF-polyglutamate. ATP + THF-polyglutamate(n) + L-Glutamate <=> ADP + Orthophosphate + THF-polyglutamate(n+1) (R04241, EC 6.3.2.17). Catalysed by folylpolyglutamate synthase: 103435496, 103444473, 103454548.
THF-polyglutamate => Tetrahydrofolate. THF-polyglutamate + (n-1) H2O <=> Tetrahydrofolate + (n-1) L-Glutamate (R04242, EC 3.4.19.9). Catalysed by gamma-glutamyl hydrolase: 103408080, 103418191, 103448789.

[Modules complete in this genome]
Tocopherol/tocotorienol biosynthesis, homogentisate + phytyl/geranylgeranyl-PP => tocopherol/tocotorienol (M00112)
Riboflavin biosynthesis, plants and bacteria, GTP => riboflavin/FMN/FAD (M00125)
Adenine ribonucleotide biosynthesis, IMP => ADP,ATP (M00049)
Ascorbate biosynthesis, plants, fructose-6P => ascorbate (M00114)
Glutathione biosynthesis, glutamate => glutathione (M00118)
Coenzyme A biosynthesis, pantothenate => CoA (M00120)
Heme biosynthesis, plants and bacteria, glutamate => heme (M00121)
Biotin biosynthesis, pimeloyl-ACP/CoA => biotin (M00123)
Lipoic acid biosynthesis, plants and bacteria, octanoyl-ACP => dihydrolipoyl-E2/H (M00881)
Lipoic acid biosynthesis, eukaryotes, octanoyl-ACP => dihydrolipoyl-H (M00882)
Molybdenum cofactor biosynthesis, GTP => molybdenum cofactor (M00880)
Phylloquinone biosynthesis, chorismate (+ phytyl-PP) => phylloquinol (M00932)
Plastoquinone biosynthesis, homogentisate + solanesyl-PP => plastoquinol (M00933)
